Cardiolipin Biosynthesis CL(i-13:0/i-21:0/i-19:0/i-15:0) (SMP0060084, PW061031)

Organism: Homo sapiens
Category: Disease

Summary:
Cardiolipin (CL) is an important component of the inner mitochondrial membrane where it constitutes about 20% of the total lipid composition. It is essential for the optimal function of numerous enzymes that are involved in mitochondrial energy metabolism. (Wikipedia) Cardiolipin biosynthesis occurs mainly in the mitochondria, but there also exists an alternative synthesis route for CDP-diacylglycerol that takes place in the endoplasmic reticulum. This second route may supplement this pathway. All membrane-localized enzymes are coloured dark green in the image. First, dihydroxyacetone phosphate (or glycerone phosphate) from glycolysis is used by the cytosolic enzyme glycerol-3-phosphate dehydrogenase [NAD(+)] to synthesize sn-glycerol 3-phosphate. Second, the mitochondrial outer membrane enzyme glycerol-3-phosphate acyltransferase esterifies an acyl-group to the sn-1 position of sn-glycerol 3-phosphate to form 1-acyl-sn-glycerol 3-phosphate (lysophosphatidic acid or LPA). Third, the enzyme 1-acyl-sn-glycerol-3-phosphate acyltransferase converts LPA into phosphatidic acid (PA or 1,2-diacyl-sn-glycerol 3-phosphate) by esterifying an acyl-group to the sn-2 position of the glycerol backbone. PA is then transferred to the inner mitochondrial membrane to continue cardiolipin synthesis. Fourth, magnesium-dependent phosphatidate cytidylyltransferase catalyzes the conversion of PA into CDP-diacylglycerol. Fifth, CDP-diacylglycerol--glycerol-3-phosphate 3-phosphatidyltransferase synthesizes phosphatidylglycerophosphate (PGP). Sixth, phosphatidylglycerophosphatase and protein-tyrosine phosphatase dephosphorylates PGP to form phosphatidylglycerol (PG). Last, cardiolipin synthase catalyzes the synthesis of cardiolipin by transferring a phosphatidyl group from a second CDP-diacylglycerol to PG. It requires a divalent metal cation cofactor. Newly synthesized cardiolipins undergo remodeling, a process carried out by the enzyme tafazzin. A mutated tafazzin gene disrupts this post-synthetic remodeling and causes Barth syndrome (BTHS), an X-linked human disease (PMID: 16973164). BTHS patients seem to lack acyl specificity and consequently, many potential cardiolipin species can exist (PMID: 16226238).

Proteins:
Phosphatidate cytidylyltransferase 2 (CDS2, O95674); Cardiolipin synthase (CRLS1, Q9UJA2); CDP-diacylglycerol--glycerol-3-phosphate 3-phosphatidyltransferase, mitochondrial (PGS1, Q32NB8); Glycerol-3-phosphate acyltransferase 1, mitochondrial (GPAM, Q9HCL2); Glycerol-3-phosphate dehydrogenase [NAD(+)], cytoplasmic (GPD1, P21695); Phosphatidylglycerophosphatase and protein-tyrosine phosphatase 1 (PTPMT1, Q8WUK0); 1-acyl-sn-glycerol-3-phosphate acyltransferase epsilon (AGPAT5, Q9NUQ2)

Metabolites:
CDP-DG(i-13:0/i-21:0); CDP-DG(i-19:0/i-15:0); CL(i-13:0/i-21:0/i-19:0/i-15:0); Coenzyme A; Cytidine monophosphate; Cytidine triphosphate; Dihydroxyacetone phosphate; Glycerol 3-phosphate; Hydrogen Ion; Isoheneicosanoyl-CoA; Isotridecanoyl-CoA; LPA(i-13:0/0:0); NAD; NADH; PA(i-13:0/i-21:0); PG(i-13:0/i-21:0); PGP(i-13:0/i-21:0); Phosphate; Pyrophosphate; Water

Reactions and transport:
1. NADH + Dihydroxyacetone phosphate + Hydrogen Ion => NAD + Glycerol 3-phosphate; enzyme: Glycerol-3-phosphate dehydrogenase [NAD(+)], cytoplasmic (GPD1)
2. Isotridecanoyl-CoA + Glycerol 3-phosphate => Coenzyme A + LPA(i-13:0/0:0); enzyme: Glycerol-3-phosphate acyltransferase 1, mitochondrial (GPAM)
3. LPA(i-13:0/0:0) + Isoheneicosanoyl-CoA => Coenzyme A + PA(i-13:0/i-21:0); enzyme: 1-acyl-sn-glycerol-3-phosphate acyltransferase epsilon (AGPAT5)
4. Cytidine triphosphate + PA(i-13:0/i-21:0) => CDP-DG(i-13:0/i-21:0) + Pyrophosphate; enzyme: Phosphatidate cytidylyltransferase 2 (CDS2); EC 2.7.7.41
5. CDP-DG(i-13:0/i-21:0) + Glycerol 3-phosphate => Cytidine monophosphate + PGP(i-13:0/i-21:0); enzyme: CDP-diacylglycerol--glycerol-3-phosphate 3-phosphatidyltransferase, mitochondrial (PGS1); EC 2.7.8.5
6. PGP(i-13:0/i-21:0) + Water => PG(i-13:0/i-21:0) + Phosphate; enzyme: Phosphatidylglycerophosphatase and protein-tyrosine phosphatase 1 (PTPMT1)
7. CDP-DG(i-19:0/i-15:0) + PG(i-13:0/i-21:0) => Cytidine monophosphate + CL(i-13:0/i-21:0/i-19:0/i-15:0); enzyme: Cardiolipin synthase (CRLS1)

Linked pathways:
Glycolysis via Dihydroxyacetone phosphate

References:
PMID 16678169, PMID 21173190, PMID 22409430, PMID 18238778, PMID 16460752, PMID 24549054, PMID 7772607, PMID 14702039, PMID 17974005